Path2Models BMID000000142049: Alanine, aspartate and glutamate metabolism
Organism: Streptococcus equi subsp. zooepidemicus (strain MGCS10565)
15 reactions and 12 genes.
The model assigns no subsystems; reactions are grouped by the KEGG pathway of their KEGG reaction, so a group may be only a fragment of its pathway. Arrows are two-way because the pipeline did not curate directions.

reaction | equation | compartment | EC | gene rule | PMID
5-phosphoribosylamine:diphosphate phospho-alpha-D-ribosyltransferase (glutamate-amidating) | H2O + L-glutamine zwitterion + 5-phosphoribosyl diphosphate <=> diphosphate(3-) + 5-phosphonato-D-ribosylaminium(1-) + L-glutamate | intracellular | 2.4.2.14 | Sez_0025 | -
hydrogen-carbonate:L-glutamine amido-ligase (ADP-forming, carbamate-phosphorylating) | H2O + 2 ATP + L-glutamine zwitterion + bicarbonate <=> 2 H(+) + carbamoyl phosphate(2-) + 2 ADP + L-glutamate + phosphate | intracellular | 6.3.5.5 | Sez_1123 or Sez_1124 | -
carbamoyl-phosphate:L-aspartate carbamoyltransferase | H(+) + N-carbamoyl-L-aspartate(2-) + phosphate <=> carbamoyl phosphate(2-) + L-aspartate(1-) | intracellular | 2.1.3.2 | Sez_1125 | -
IMP:L-aspartate ligase (GDP-forming) | H(+) + IMP(2-) + L-aspartate(1-) + GTP <=> 2 H(+) + GDP(2-) + N(6)-(1,2-dicarboxylatoethyl)-AMP(4-) + phosphate | intracellular | 6.3.4.4 | Sez_1816 | -
L-aspartate:ammonia ligase (AMP-forming) | H(+) + diphosphate(3-) + AMP + L-asparagine zwitterion <=> NH4(+) + ATP + L-aspartate(1-) | intracellular | 6.3.1.1, 6.3.5.4 | Sez_0574 or Sez_0382 | -
L-Asparagine amidohydrolase | NH4(+) + L-aspartate(1-) <=> L-asparagine zwitterion + H2O | intracellular | 3.5.1.1, 3.5.1.38, 3.5.5.4 | Sez_0382 or Sez_0574 | -
L-aspartate:L-glutamine amido-ligase (AMP-forming) | H2O + ATP + L-glutamine zwitterion + L-aspartate(1-) <=> H(+) + diphosphate(3-) + AMP + L-asparagine zwitterion + L-glutamate | intracellular | 6.3.5.4 | Sez_0382 or Sez_0574 | -
L-Glutamate:NADP+ oxidoreductase (deaminating) | H2O + NADP(+) + L-glutamate <=> H(+) + NH4(+) + 2-oxoglutarate + NADPH | intracellular | 1.4.1.13, 1.4.1.2, 1.4.1.3, 1.4.1.4 | Sez_1090 | -
L-glutamate:NAD+ oxidoreductase (deaminating) | H2O + NAD(+) + L-glutamate <=> H(+) + NADH(2-) + NH4(+) + 2-oxoglutarate | intracellular | 1.4.1.2, 1.4.1.3, 1.4.1.4 | Sez_1090 | -
L-glutamate:NAD+ oxidoreductase (transaminating) | H(+) + NADH(2-) + 2-oxoglutarate + L-glutamine zwitterion <=> NAD(+) + 2 L-glutamate | intracellular | 1.4.1.14 | Sez_1090 | -
L-Glutamate:ammonia ligase (ADP-forming) | H(+) + L-glutamine zwitterion + ADP + phosphate <=> NH4(+) + ATP + L-glutamate | intracellular | 6.3.1.2 | Sez_0278 | -
L-glutamine:D-fructose-6-phosphate isomerase (deaminating) | L-glutamine zwitterion + beta-D-fructofuranose 6-phosphate(2-) <=> 2-ammonio-2-deoxy-D-glucopyranose 6-phosphate(1-) + L-glutamate | intracellular | 2.6.1.16 | Sez_0884 or Sez_0658 | -
L-Glutamine amidohydrolase | H2O + L-glutamine zwitterion <=> NH4(+) + L-glutamate | intracellular | 1.4.1.13, 1.4.7.1, 3.5.1.2, 3.5.1.38, 4.3.3.6, 6.3.5.4, 6.3.5.5 | Sez_0278 | -
L-Glutamate:NADP+ oxidoreductase (transaminating) | H(+) + 2-oxoglutarate + L-glutamine zwitterion + NADPH <=> NADP(+) + 2 L-glutamate | intracellular | 1.4.1.13 | Sez_1090 | -
Carbon-dioxide:ammonia ligase (ADP-forming,carbamate-phosphorylating) | 3 H(+) + carbamoyl phosphate(2-) + 2 ADP + phosphate <=> CO(2) + NH4(+) + H2O + 2 ATP | intracellular | 6.3.4.16 | Sez_0573 | -

Genes: Sez_0025, Sez_1816, Sez_1123, Sez_1124, Sez_1125, Sez_0574, Sez_0382, Sez_1090, Sez_0278, Sez_0884, Sez_0658, Sez_0573